Transport reactions in Homo sapiens (part 3 of 23)
Subsystem of ecModel_batch (SysBioChalmers/EnzymeConstrained_humanModels), a genome-scale metabolic model of Homo sapiens. It holds 5260 reactions and 523 genes.

- glycine [cytosol] + serine [extracellular] => glycine [extracellular] + serine [cytosol]. HMR_5460, encoded by SLC7A5 or SLC7A10 or SLC3A2.
- glycine [extracellular] => glycine [cytosol]. HMR_5076, encoded by SLC7A2 or SLC7A8 or SLC7A5 or SLC36A1 or SLC7A10 or SLC7A1 or SLC43A1 or SLC7A7 or SLC6A18 or SLC7A3 or SLC43A2 or SLC3A2.
- glycine [cytosol] + methionine [extracellular] => glycine [extracellular] + methionine [cytosol]. HMR_5461, encoded by SLC7A5.
- glycine [extracellular] + Na+ [extracellular] => glycine [cytosol] + Na+ [cytosol]. HMR_5320, encoded by SLC38A1 or SLC38A2 or SLC38A4 or SLC6A19 or SLC6A14.
- glycine [cytosol] + tryptophan [extracellular] => glycine [extracellular] + tryptophan [cytosol]. HMR_5462, encoded by SLC7A5.
- alanine [cytosol] + glycine [extracellular] => alanine [extracellular] + glycine [cytosol]. HMR_5458, encoded by SLC7A5 or SLC7A10 or SLC3A2.
- alanine [extracellular] => alanine [cytosol]. HMR_5077, encoded by SLC7A2 or SLC7A8 or SLC7A5 or SLC36A1 or SLC7A10 or SLC7A1 or SLC43A1 or SLC7A7 or SLC7A3 or SLC43A2 or SLC3A2.
- alanine [cytosol] + glutamine [extracellular] => alanine [extracellular] + glutamine [cytosol]. HMR_5473, encoded by SLC7A5 or SLC7A10 or SLC3A2.
- alanine [extracellular] + Na+ [extracellular] => alanine [cytosol] + Na+ [cytosol]. HMR_5305, encoded by SLC7A2 or SLC6A15 or SLC1A5 or SLC38A1 or SLC1A4 or SLC38A2 or SLC38A4 or SLC7A1 or SLC7A3 or SLC6A19 or SLC6A14.
- alanine [cytosol] + serine [extracellular] => alanine [extracellular] + serine [cytosol]. HMR_5474, encoded by SLC7A5.
- alanine [extracellular] + H+ [cytosol] + 2 Na+ [extracellular] => alanine [cytosol] + H+ [extracellular] + 2 Na+ [cytosol]. HMR_5307, encoded by SLC38A5 or SLC38A3.
- alanine [cytosol] + methionine [extracellular] => alanine [extracellular] + methionine [cytosol]. HMR_5475, encoded by SLC7A5.
- alanine [extracellular] + glycine [cytosol] + Na+ [extracellular] => alanine [cytosol] + glycine [extracellular] + Na+ [cytosol]. HMR_5602, encoded by SLC7A6 or SLC7A5.
- alanine [cytosol] + tryptophan [extracellular] => alanine [extracellular] + tryptophan [cytosol]. HMR_5476, encoded by SLC7A5.
- alanine [extracellular] + glutamine [cytosol] + Na+ [extracellular] => alanine [cytosol] + glutamine [extracellular] + Na+ [cytosol]. HMR_5603, encoded by SLC7A6 or SLC1A5.
- alanine [cytosol] + phenylalanine [extracellular] => alanine [extracellular] + phenylalanine [cytosol]. HMR_5477, encoded by SLC7A5.
- alanine [extracellular] + Na+ [extracellular] + serine [cytosol] => alanine [cytosol] + Na+ [cytosol] + serine [extracellular]. HMR_5604, encoded by SLC7A6 or SLC1A5 or SLC1A4.
- alanine [cytosol] + tyrosine [extracellular] => alanine [extracellular] + tyrosine [cytosol]. HMR_5478, encoded by SLC7A5.
- alanine [extracellular] + methionine [cytosol] + Na+ [extracellular] => alanine [cytosol] + methionine [extracellular] + Na+ [cytosol]. HMR_5605, encoded by SLC7A6 or SLC7A5.
- alanine [cytosol] + cysteine [extracellular] => alanine [extracellular] + cysteine [cytosol]. HMR_5479, encoded by SLC7A5.
- alanine [extracellular] + Na+ [extracellular] + tryptophan [cytosol] => alanine [cytosol] + Na+ [cytosol] + tryptophan [extracellular]. HMR_5606, encoded by SLC7A6 or SLC7A5.
- alanine [cytosol] + leucine [extracellular] => alanine [extracellular] + leucine [cytosol]. HMR_5480, encoded by SLC7A5.
- alanine [extracellular] + Na+ [extracellular] + phenylalanine [cytosol] => alanine [cytosol] + Na+ [cytosol] + phenylalanine [extracellular]. HMR_5607, encoded by SLC7A6 or SLC7A5.
- alanine [cytosol] + proline [extracellular] => alanine [extracellular] + proline [cytosol]. HMR_5481, encoded by SLC7A5.
- alanine [extracellular] + Na+ [extracellular] + tyrosine [cytosol] => alanine [cytosol] + Na+ [cytosol] + tyrosine [extracellular]. HMR_5608, encoded by SLC7A6 or SLC7A5.
- alanine [cytosol] + asparagine [extracellular] => alanine [extracellular] + asparagine [cytosol]. HMR_5482, encoded by SLC7A5.
- alanine [extracellular] + cysteine [cytosol] + Na+ [extracellular] => alanine [cytosol] + cysteine [extracellular] + Na+ [cytosol]. HMR_5609, encoded by SLC7A6 or SLC1A5 or SLC1A4.
- alanine [cytosol] + valine [extracellular] => alanine [extracellular] + valine [cytosol]. HMR_5483, encoded by SLC7A5.
- alanine [extracellular] + leucine [cytosol] + Na+ [extracellular] => alanine [cytosol] + leucine [extracellular] + Na+ [cytosol]. HMR_5610, encoded by SLC7A6 or SLC7A5.
- alanine [cytosol] + threonine [extracellular] => alanine [extracellular] + threonine [cytosol]. HMR_5484, encoded by SLC7A5.
- alanine [extracellular] + Na+ [extracellular] + proline [cytosol] => alanine [cytosol] + Na+ [cytosol] + proline [extracellular]. HMR_5611, encoded by SLC7A6 or SLC7A5.
- alanine [cytosol] + homoserine [extracellular] => alanine [extracellular] + homoserine [cytosol]. HMR_5485, encoded by SLC7A5.
- alanine [extracellular] + asparagine [cytosol] + Na+ [extracellular] => alanine [cytosol] + asparagine [extracellular] + Na+ [cytosol]. HMR_5612, encoded by SLC7A6 or SLC1A5.
- alanine [cytosol] + isoleucine [extracellular] => alanine [extracellular] + isoleucine [cytosol]. HMR_5486, encoded by SLC7A5.
- alanine [extracellular] + Na+ [extracellular] + valine [cytosol] => alanine [cytosol] + Na+ [cytosol] + valine [extracellular]. HMR_5613, encoded by SLC7A6 or SLC7A5.
- alanine [cytosol] + glycine [extracellular] + Na+ [extracellular] => alanine [extracellular] + glycine [cytosol] + Na+ [cytosol]. HMR_5587, encoded by SLC7A6 or SLC7A5.
- alanine [extracellular] + Na+ [extracellular] + threonine [cytosol] => alanine [cytosol] + Na+ [cytosol] + threonine [extracellular]. HMR_5614, encoded by SLC7A6 or SLC1A5 or SLC1A4.
- alanine [cytosol] + glutamine [extracellular] + Na+ [extracellular] => alanine [extracellular] + glutamine [cytosol] + Na+ [cytosol]. HMR_5618, encoded by SLC7A6 or SLC1A5.
- alanine [extracellular] + homoserine [cytosol] + Na+ [extracellular] => alanine [cytosol] + homoserine [extracellular] + Na+ [cytosol]. HMR_5615, encoded by SLC7A6 or SLC7A5.
- alanine [cytosol] + Na+ [extracellular] + serine [extracellular] => alanine [extracellular] + Na+ [cytosol] + serine [cytosol]. HMR_5633, encoded by SLC7A6 or SLC1A5 or SLC1A4.
- alanine [extracellular] + isoleucine [cytosol] + Na+ [extracellular] => alanine [cytosol] + isoleucine [extracellular] + Na+ [cytosol]. HMR_5616, encoded by SLC7A6 or SLC7A5.
- alanine [cytosol] + methionine [extracellular] + Na+ [extracellular] => alanine [extracellular] + methionine [cytosol] + Na+ [cytosol]. HMR_5648, encoded by SLC7A6 or SLC7A5.
- alanine [extracellular] + lysine [cytosol] + Na+ [extracellular] => alanine [cytosol] + lysine [extracellular] + Na+ [cytosol]. HMR_5832, encoded by SLC7A6.
- alanine [cytosol] + Na+ [extracellular] + tryptophan [extracellular] => alanine [extracellular] + Na+ [cytosol] + tryptophan [cytosol]. HMR_5663, encoded by SLC7A6 or SLC7A5.
- alanine [extracellular] + arginine [cytosol] + Na+ [extracellular] => alanine [cytosol] + arginine [extracellular] + Na+ [cytosol]. HMR_5833, encoded by SLC7A6.
- alanine [cytosol] + Na+ [extracellular] + phenylalanine [extracellular] => alanine [extracellular] + Na+ [cytosol] + phenylalanine [cytosol]. HMR_5678, encoded by SLC7A6.
- alanine [extracellular] + Na+ [extracellular] + ornithine [cytosol] => alanine [cytosol] + Na+ [cytosol] + ornithine [extracellular]. HMR_5834, encoded by SLC7A6.
- alanine [cytosol] + Na+ [extracellular] + tyrosine [extracellular] => alanine [extracellular] + Na+ [cytosol] + tyrosine [cytosol]. HMR_5693, encoded by SLC7A6.
- alanine [extracellular] + histidine [cytosol] + Na+ [extracellular] => alanine [cytosol] + histidine [extracellular] + Na+ [cytosol]. HMR_5835, encoded by SLC7A6.
- alanine [cytosol] + cysteine [extracellular] + Na+ [extracellular] => alanine [extracellular] + cysteine [cytosol] + Na+ [cytosol]. HMR_5708, encoded by SLC7A6 or SLC1A5 or SLC1A4.
- alanine [extracellular] + citrulline [cytosol] + Na+ [extracellular] => alanine [cytosol] + citrulline [extracellular] + Na+ [cytosol]. HMR_5836, encoded by SLC7A6.
- alanine [cytosol] + leucine [extracellular] + Na+ [extracellular] => alanine [extracellular] + leucine [cytosol] + Na+ [cytosol]. HMR_5723, encoded by SLC7A6.
- alanine [extracellular] + H+ [extracellular] => alanine [cytosol] + H+ [cytosol]. HMR_6372, encoded by SLC36A1 or SLC36A4 or SLC36A3 or SLC36A2.
- alanine [cytosol] + Na+ [extracellular] + proline [extracellular] => alanine [extracellular] + Na+ [cytosol] + proline [cytosol]. HMR_5738, encoded by SLC7A6.
- alanine [extracellular] + chloride [extracellular] + 2 Na+ [extracellular] => alanine [cytosol] + chloride [cytosol] + 2 Na+ [cytosol]. HMR_9591, encoded by SLC6A9 or SLC6A14.
- alanine [cytosol] + asparagine [extracellular] + Na+ [extracellular] => alanine [extracellular] + asparagine [cytosol] + Na+ [cytosol]. HMR_5753, encoded by SLC7A6 or SLC1A5.
- alanine [extracellular] + H+ [cytosol] + Na+ [extracellular] => alanine [cytosol] + H+ [extracellular] + Na+ [cytosol]. HMR 9605, encoded by SLC38A5.
- alanine [cytosol] + Na+ [extracellular] + valine [extracellular] => alanine [extracellular] + Na+ [cytosol] + valine [cytosol]. HMR_5768, encoded by SLC7A6.
- alanine [extracellular] + arginine [cytosol] + H+ [extracellular] => alanine [cytosol] + arginine [extracellular] + H+ [cytosol]. Transport of Alanine by Y+Lat1 Or Y+Lat2 with Symporter of H, encoded by SLC7A6 or SLC7A7 or SLC3A2.
- alanine [cytosol] + Na+ [extracellular] + threonine [extracellular] => alanine [extracellular] + Na+ [cytosol] + threonine [cytosol]. HMR_5783, encoded by SLC7A6 or SLC1A5 or SLC1A4.
- alanine [extracellular] + Na+ [extracellular] + trans-4-hydroxy-L-proline [cytosol] => alanine [cytosol] + Na+ [cytosol] + trans-4-hydroxy-L-proline [extracellular]. Transport of Hydroxy-Proline, encoded by SLC1A4.
- alanine [cytosol] + homoserine [extracellular] + Na+ [extracellular] => alanine [extracellular] + homoserine [cytosol] + Na+ [cytosol]. HMR_5798, encoded by SLC7A6.
- alanine [extracellular] + chloride [extracellular] + Na+ [extracellular] => alanine [cytosol] + chloride [cytosol] + Na+ [cytosol]. Alanine Transport by B0At3, encoded by CLTRN or SLC6A18.
- alanine [cytosol] + isoleucine [extracellular] + Na+ [extracellular] => alanine [extracellular] + isoleucine [cytosol] + Na+ [cytosol]. HMR_5813, encoded by SLC7A6.
- alanine [extracellular] + glycine [cytosol] => alanine [cytosol] + glycine [extracellular]. (reversible), encoded by SLC7A5 or SLC7A10 or SLC3A2.
- alanine [cytosol] + lysine [extracellular] => alanine [extracellular] + lysine [cytosol]. HMR_5908, encoded by SLC7A9 or SLC7A6 or SLC3A1.
- alanine [extracellular] + glutamine [cytosol] => alanine [cytosol] + glutamine [extracellular]. (reversible), encoded by SLC7A5 or SLC7A10 or SLC3A2.
- alanine [cytosol] + arginine [extracellular] => alanine [extracellular] + arginine [cytosol]. HMR_5924, encoded by SLC7A9 or SLC7A6 or SLC3A1.
- alanine [extracellular] + serine [cytosol] => alanine [cytosol] + serine [extracellular]. (reversible), encoded by SLC7A5.
- alanine [cytosol] + ornithine [extracellular] => alanine [extracellular] + ornithine [cytosol]. HMR_5940, encoded by SLC7A9 or SLC7A6 or SLC3A1.
- alanine [extracellular] + methionine [cytosol] => alanine [cytosol] + methionine [extracellular]. (reversible), encoded by SLC7A5.
- alanine [cytosol] + histidine [extracellular] => alanine [extracellular] + histidine [cytosol]. HMR_5956, encoded by SLC7A9 or SLC7A6 or SLC3A1.
- alanine [extracellular] + tryptophan [cytosol] => alanine [cytosol] + tryptophan [extracellular]. (reversible), encoded by SLC7A5.
- alanine [cytosol] + citrulline [extracellular] => alanine [extracellular] + citrulline [cytosol]. HMR_5972, encoded by SLC7A9 or SLC7A6 or SLC3A1.
- alanine [extracellular] + phenylalanine [cytosol] => alanine [cytosol] + phenylalanine [extracellular]. (reversible), encoded by SLC7A5.
- alanine [cytosol] + cystine [extracellular] => alanine [extracellular] + cystine [cytosol]. Transport of L-Cystine in Exchange of L-Alanine by B0, +At Transporter, encoded by SLC7A9 or SLC3A1.
- alanine [extracellular] + tyrosine [cytosol] => alanine [cytosol] + tyrosine [extracellular]. (reversible), encoded by SLC7A5.
- alanine [cytosol] + H+ [cytosol] => alanine [lysosome] + H+ [lysosome]. L-Alanine Reversible Transport via Proton Symport, Lysosomal (reversible), encoded by SLC36A1.
- alanine [lysosome] => alanine [cytosol]. HMR_5064, encoded by SLC36A1.
- 2 alanine => pmet_ALAALACNc_REV in the cytosol. Hydrolysis of Alanylalanine (reversible) (arm), encoded by CNDP2 or CNDP1.
- 4.4803e-06 prot_Q96KP4 [extracellular] + pmet_ALAALACNc_REV [cytosol] => H2O [cytosol] + D-Alanyl-D-Alanine [cytosol]. Hydrolysis of Alanylalanine (reversible) (No1), encoded by CNDP2.
- H2O + D-Alanyl-D-Alanine => pmet_ALAALACNc in the cytosol. Hydrolysis of Alanylalanine (arm), encoded by CNDP2 or CNDP1.
- 4.4803e-06 prot_Q96KP4 [extracellular] + pmet_ALAALACNc [cytosol] => 2 alanine [cytosol]. Hydrolysis of Alanylalanine (No1), encoded by CNDP2.
- 2.0129e-06 prot_Q96KN2 [extracellular] + pmet_ALAALACNc [cytosol] => 2 alanine [cytosol]. Hydrolysis of Alanylalanine (No2), encoded by CNDP1.
- 2.0129e-06 prot_Q96KN2 [extracellular] + pmet_ALAALACNc_REV [cytosol] => H2O [cytosol] + D-Alanyl-D-Alanine [cytosol]. Hydrolysis of Alanylalanine (reversible) (No2), encoded by CNDP1.
- alanine [lysosome] + H+ [lysosome] => alanine [cytosol] + H+ [cytosol]. L-Alanine Reversible Transport via Proton Symport, Lysosomal, encoded by SLC36A1.
- Na+ [extracellular] + tyrosine [extracellular] => Na+ [cytosol] + tyrosine [cytosol]. HMR_5318, encoded by SLC6A19 or SLC6A14.
- tyrosine [cytosol] => tyrosine [extracellular]. HMR_5074, encoded by SLC7A2 or SLC7A8 or SLC7A5 or SLC16A10 or SLC36A1 or SLC7A1 or SLC43A1 or SLC7A7 or SLC7A3 or SLC43A2 or SLC3A2.
- glycine [cytosol] + tyrosine [extracellular] => glycine [extracellular] + tyrosine [cytosol]. HMR_5464, encoded by SLC7A5.
- glutamine [cytosol] + glycine [extracellular] => glutamine [extracellular] + glycine [cytosol]. HMR_5459, encoded by SLC7A5.
- glutamine [extracellular] + Na+ [extracellular] => glutamine [cytosol] + Na+ [cytosol]. HMR_5308, encoded by SLC6A15 or SLC1A5 or SLC38A1 or SLC38A2 or SLC38A4 or SLC6A19 or SLC6A14.
- glutamine [cytosol] => glutamine [extracellular]. HMR_5078, encoded by SLC7A2 or SLC7A8 or SLC7A5 or SLC36A1 or SLC7A1 or SLC43A1 or SLC7A7 or SLC7A3 or SLC43A2 or SLC3A2.
- glutamine [extracellular] + H+ [cytosol] + 2 Na+ [extracellular] => glutamine [cytosol] + H+ [extracellular] + 2 Na+ [cytosol]. HMR_5310, encoded by SLC38A5 or SLC38A3.
- glutamine [cytosol] + serine [extracellular] => glutamine [extracellular] + serine [cytosol]. HMR_5487, encoded by SLC7A5 or SLC7A10 or SLC3A2.
- cysteine [cytosol] + glutamine [extracellular] => cysteine [extracellular] + glutamine [cytosol]. HMR_5492, encoded by SLC7A5 or SLC7A10 or SLC3A2.
- cysteine [extracellular] => cysteine [cytosol]. HMR_5084, encoded by SLC7A2 or SLC7A8 or SLC7A5 or SLC36A1 or SLC7A10 or SLC7A1 or SLC43A1 or SLC7A7 or SLC7A3 or SLC43A2 or SLC3A2.
- cysteine [cytosol] + glycine [extracellular] => cysteine [extracellular] + glycine [cytosol]. HMR_5465, encoded by SLC7A8 or SLC7A5 or SLC3A2.
- cysteine [extracellular] + leucine [cytosol] => cysteine [cytosol] + leucine [extracellular]. HMR_5550, encoded by SLC7A9 or SLC3A1.
- cysteine [cytosol] + serine [extracellular] => cysteine [extracellular] + serine [cytosol]. HMR_5504, encoded by SLC7A5.
- asparagine [cytosol] + cysteine [extracellular] => asparagine [extracellular] + cysteine [cytosol]. HMR_5552, encoded by SLC7A5.
- asparagine [extracellular] => asparagine [cytosol]. HMR_5088, encoded by SLC7A2 or SLC7A8 or SLC7A5 or SLC36A1 or SLC7A1 or SLC43A1 or SLC7A7 or SLC7A3 or SLC43A2 or SLC3A2.
- asparagine [cytosol] + glycine [extracellular] => asparagine [extracellular] + glycine [cytosol]. HMR_5468, encoded by SLC7A5.
- asparagine [extracellular] + Na+ [extracellular] => asparagine [cytosol] + Na+ [cytosol]. HMR_5311, encoded by SLC6A15 or SLC38A1 or SLC38A2 or SLC38A4 or SLC6A14.
- asparagine [cytosol] + glutamine [extracellular] => asparagine [extracellular] + glutamine [cytosol]. HMR_5495, encoded by SLC7A5.
- asparagine [extracellular] + H+ [cytosol] + 2 Na+ [extracellular] => asparagine [cytosol] + H+ [extracellular] + 2 Na+ [cytosol]. HMR_5313, encoded by SLC38A5 or SLC38A3.
- asparagine [cytosol] + serine [extracellular] => asparagine [extracellular] + serine [cytosol]. HMR_5507, encoded by SLC7A5.
- asparagine [extracellular] + glycine [cytosol] + Na+ [extracellular] => asparagine [cytosol] + glycine [extracellular] + Na+ [cytosol]. HMR_5752, encoded by SLC7A6.
- asparagine [cytosol] + methionine [extracellular] => asparagine [extracellular] + methionine [cytosol]. HMR_5518, encoded by SLC7A5.
- asparagine [extracellular] + glutamine [cytosol] + Na+ [extracellular] => asparagine [cytosol] + glutamine [extracellular] + Na+ [cytosol]. HMR_5754, encoded by SLC7A6 or SLC1A5.
- asparagine [cytosol] + tryptophan [extracellular] => asparagine [extracellular] + tryptophan [cytosol]. HMR_5528, encoded by SLC7A5 or ABCA1.
- asparagine [extracellular] + Na+ [extracellular] + serine [cytosol] => asparagine [cytosol] + Na+ [cytosol] + serine [extracellular]. HMR_5755, encoded by SLC7A6 or SLC1A5.
- asparagine [cytosol] + phenylalanine [extracellular] => asparagine [extracellular] + phenylalanine [cytosol]. HMR_5537, encoded by SLC7A5 or ABCA1.
- asparagine [extracellular] + methionine [cytosol] + Na+ [extracellular] => asparagine [cytosol] + methionine [extracellular] + Na+ [cytosol]. HMR_5756, encoded by SLC7A6.
- asparagine [cytosol] + tyrosine [extracellular] => asparagine [extracellular] + tyrosine [cytosol]. HMR_5545, encoded by SLC7A5.
- asparagine [extracellular] + Na+ [extracellular] + tryptophan [cytosol] => asparagine [cytosol] + Na+ [cytosol] + tryptophan [extracellular]. HMR_5757, encoded by SLC7A6.
- asparagine [cytosol] + leucine [extracellular] => asparagine [extracellular] + leucine [cytosol]. HMR_5558, encoded by SLC7A5.
- asparagine [extracellular] + Na+ [extracellular] + phenylalanine [cytosol] => asparagine [cytosol] + Na+ [cytosol] + phenylalanine [extracellular]. HMR_5758, encoded by SLC7A6.
- asparagine [cytosol] + proline [extracellular] => asparagine [extracellular] + proline [cytosol]. HMR_5563, encoded by SLC7A5.
- asparagine [extracellular] + Na+ [extracellular] + tyrosine [cytosol] => asparagine [cytosol] + Na+ [cytosol] + tyrosine [extracellular]. HMR_5759, encoded by SLC7A6.
- asparagine [cytosol] + valine [extracellular] => asparagine [extracellular] + valine [cytosol]. HMR_5568, encoded by SLC7A5.
- asparagine [extracellular] + cysteine [cytosol] + Na+ [extracellular] => asparagine [cytosol] + cysteine [extracellular] + Na+ [cytosol]. HMR_5760, encoded by SLC7A6 or SLC1A5.
- asparagine [cytosol] + threonine [extracellular] => asparagine [extracellular] + threonine [cytosol]. HMR_5569, encoded by SLC7A5.
- asparagine [extracellular] + leucine [cytosol] + Na+ [extracellular] => asparagine [cytosol] + leucine [extracellular] + Na+ [cytosol]. HMR_5761, encoded by SLC7A6.
- asparagine [cytosol] + homoserine [extracellular] => asparagine [extracellular] + homoserine [cytosol]. HMR_5570, encoded by SLC7A5.
- asparagine [extracellular] + Na+ [extracellular] + proline [cytosol] => asparagine [cytosol] + Na+ [cytosol] + proline [extracellular]. HMR_5762, encoded by SLC7A6.
- asparagine [cytosol] + isoleucine [extracellular] => asparagine [extracellular] + isoleucine [cytosol]. HMR_5571, encoded by SLC7A5.
- asparagine [extracellular] + Na+ [extracellular] + valine [cytosol] => asparagine [cytosol] + Na+ [cytosol] + valine [extracellular]. HMR_5763, encoded by SLC7A6.
- asparagine [cytosol] + glycine [extracellular] + Na+ [extracellular] => asparagine [extracellular] + glycine [cytosol] + Na+ [cytosol]. HMR_5597, encoded by SLC7A6 or SLC7A5.
- asparagine [extracellular] + Na+ [extracellular] + threonine [cytosol] => asparagine [cytosol] + Na+ [cytosol] + threonine [extracellular]. HMR_5764, encoded by SLC7A6 or SLC1A5.
- asparagine [cytosol] + glutamine [extracellular] + Na+ [extracellular] => asparagine [extracellular] + glutamine [cytosol] + Na+ [cytosol]. HMR_5627, encoded by SLC7A6 or SLC1A5.
- asparagine [extracellular] + homoserine [cytosol] + Na+ [extracellular] => asparagine [cytosol] + homoserine [extracellular] + Na+ [cytosol]. HMR_5765, encoded by SLC7A6.
- asparagine [cytosol] + Na+ [extracellular] + serine [extracellular] => asparagine [extracellular] + Na+ [cytosol] + serine [cytosol]. HMR_5642, encoded by SLC7A6 or SLC1A5.
- asparagine [extracellular] + isoleucine [cytosol] + Na+ [extracellular] => asparagine [cytosol] + isoleucine [extracellular] + Na+ [cytosol]. HMR_5766, encoded by SLC7A6.
- asparagine [cytosol] + methionine [extracellular] + Na+ [extracellular] => asparagine [extracellular] + methionine [cytosol] + Na+ [cytosol]. HMR_5657, encoded by SLC7A6 or SLC7A5.
- asparagine [extracellular] + lysine [cytosol] + Na+ [extracellular] => asparagine [cytosol] + lysine [extracellular] + Na+ [cytosol]. HMR_5882, encoded by SLC7A6.
- asparagine [cytosol] + Na+ [extracellular] + tryptophan [extracellular] => asparagine [extracellular] + Na+ [cytosol] + tryptophan [cytosol]. HMR_5672, encoded by SLC7A6 or SLC7A5.
- arginine [cytosol] + asparagine [extracellular] + Na+ [extracellular] => arginine [extracellular] + asparagine [cytosol] + Na+ [cytosol]. HMR_5883, encoded by SLC7A6.
- arginine [extracellular] => arginine [cytosol]. HMR_5068, encoded by SLC7A2 or SLC38A4 or SLC7A1 or SLC7A3.
- arginine [cytosol] + lysine [extracellular] => arginine [extracellular] + lysine [cytosol]. HMR_5578, encoded by SLC7A6 or SLC7A5 or SLC3A2.
- arginine [extracellular] + glycine [cytosol] => arginine [cytosol] + glycine [extracellular]. HMR_5923, encoded by SLC7A9 or SLC7A6 or SLC3A1.
- arginine [cytosol] + ornithine [extracellular] => arginine [extracellular] + ornithine [cytosol]. HMR_5582, encoded by SLC7A6 or SLC7A5.
- arginine [extracellular] + glutamine [cytosol] => arginine [cytosol] + glutamine [extracellular]. HMR_5925, encoded by SLC7A9 or SLC7A6 or SLC3A1.
- arginine [cytosol] + histidine [extracellular] => arginine [extracellular] + histidine [cytosol]. HMR_5583, encoded by SLC7A6 or SLC7A5.
- arginine [extracellular] + serine [cytosol] => arginine [cytosol] + serine [extracellular]. HMR_5926, encoded by SLC7A9 or SLC7A6 or SLC3A1.
- arginine [cytosol] + citrulline [extracellular] => arginine [extracellular] + citrulline [cytosol]. HMR_5584, encoded by SLC7A6 or SLC7A5.
- arginine [extracellular] + methionine [cytosol] => arginine [cytosol] + methionine [extracellular]. HMR_5927, encoded by SLC7A9 or SLC7A6 or SLC3A1.
- arginine [cytosol] + glycine [extracellular] + Na+ [extracellular] => arginine [extracellular] + glycine [cytosol] + Na+ [cytosol]. HMR_5828, encoded by SLC7A6.
- arginine [extracellular] + tryptophan [cytosol] => arginine [cytosol] + tryptophan [extracellular]. HMR_5928, encoded by SLC7A9 or SLC7A6 or SLC3A1.
- arginine [cytosol] + glutamine [extracellular] + Na+ [extracellular] => arginine [extracellular] + glutamine [cytosol] + Na+ [cytosol]. HMR_5838, encoded by SLC7A6.
- arginine [extracellular] + phenylalanine [cytosol] => arginine [cytosol] + phenylalanine [extracellular]. HMR_5929, encoded by SLC7A9 or SLC7A6 or SLC3A1.
- arginine [cytosol] + Na+ [extracellular] + serine [extracellular] => arginine [extracellular] + Na+ [cytosol] + serine [cytosol]. HMR_5843, encoded by SLC7A6.
- arginine [extracellular] + tyrosine [cytosol] => arginine [cytosol] + tyrosine [extracellular]. HMR_5930, encoded by SLC7A9 or SLC7A6 or SLC3A1.
- arginine [cytosol] + methionine [extracellular] + Na+ [extracellular] => arginine [extracellular] + methionine [cytosol] + Na+ [cytosol]. HMR_5848, encoded by SLC7A6.
- arginine [extracellular] + cysteine [cytosol] => arginine [cytosol] + cysteine [extracellular]. HMR_5931, encoded by SLC7A9 or SLC7A6 or SLC3A1.
- arginine [cytosol] + Na+ [extracellular] + tryptophan [extracellular] => arginine [extracellular] + Na+ [cytosol] + tryptophan [cytosol]. HMR_5853, encoded by SLC7A6.
- arginine [extracellular] + leucine [cytosol] => arginine [cytosol] + leucine [extracellular]. HMR_5932, encoded by SLC7A9 or SLC7A6 or SLC3A1.
- arginine [cytosol] + Na+ [extracellular] + phenylalanine [extracellular] => arginine [extracellular] + Na+ [cytosol] + phenylalanine [cytosol]. HMR_5858, encoded by SLC7A6.
- arginine [extracellular] + proline [cytosol] => arginine [cytosol] + proline [extracellular]. HMR_5933, encoded by SLC7A9 or SLC7A6 or SLC3A1.
- arginine [cytosol] + Na+ [extracellular] + tyrosine [extracellular] => arginine [extracellular] + Na+ [cytosol] + tyrosine [cytosol]. HMR_5863, encoded by SLC7A6.
- arginine [extracellular] + asparagine [cytosol] => arginine [cytosol] + asparagine [extracellular]. HMR_5934, encoded by SLC7A9 or SLC7A6 or SLC3A1.
- arginine [cytosol] + cysteine [extracellular] + Na+ [extracellular] => arginine [extracellular] + cysteine [cytosol] + Na+ [cytosol]. HMR_5868, encoded by SLC7A6.
- arginine [extracellular] + valine [cytosol] => arginine [cytosol] + valine [extracellular]. HMR_5935, encoded by SLC7A9 or SLC7A6 or SLC3A1.
- arginine [cytosol] + leucine [extracellular] + Na+ [extracellular] => arginine [extracellular] + leucine [cytosol] + Na+ [cytosol]. HMR_5873, encoded by SLC7A6 or SLC7A7 or SLC3A2.
- arginine [extracellular] + threonine [cytosol] => arginine [cytosol] + threonine [extracellular]. HMR_5936, encoded by SLC7A9 or SLC7A6 or SLC3A1.
- arginine [cytosol] + Na+ [extracellular] + proline [extracellular] => arginine [extracellular] + Na+ [cytosol] + proline [cytosol]. HMR_5878, encoded by SLC7A6.
- arginine [extracellular] + homoserine [cytosol] => arginine [cytosol] + homoserine [extracellular]. HMR_5937, encoded by SLC7A9 or SLC7A6 or SLC3A1.
- arginine [cytosol] + Na+ [extracellular] + valine [extracellular] => arginine [extracellular] + Na+ [cytosol] + valine [cytosol]. HMR_5888, encoded by SLC7A6.
- arginine [extracellular] + isoleucine [cytosol] => arginine [cytosol] + isoleucine [extracellular]. HMR_5938, encoded by SLC7A9 or SLC7A6 or SLC3A1.
- arginine [cytosol] + Na+ [extracellular] + threonine [extracellular] => arginine [extracellular] + Na+ [cytosol] + threonine [cytosol]. HMR_5893, encoded by SLC7A6.
- arginine [extracellular] + Na+ [extracellular] => arginine [cytosol] + Na+ [cytosol]. HMR_8629, encoded by SLC6A14.
- arginine [cytosol] + homoserine [extracellular] + Na+ [extracellular] => arginine [extracellular] + homoserine [cytosol] + Na+ [cytosol]. HMR_5898, encoded by SLC7A6.
- arginine [extracellular] + chloride [extracellular] + 2 Na+ [extracellular] => arginine [cytosol] + chloride [cytosol] + 2 Na+ [cytosol]. HMR_9592, encoded by SLC6A9 or SLC6A14.
- arginine [cytosol] + isoleucine [extracellular] + Na+ [extracellular] => arginine [extracellular] + isoleucine [cytosol] + Na+ [cytosol]. HMR_5903, encoded by SLC7A6.
- arginine [extracellular] + chloride [extracellular] + Na+ [extracellular] => arginine [cytosol] + chloride [cytosol] + Na+ [cytosol]. Arginine Transport by B0At3, encoded by CLTRN or SLC6A18.
- arginine [cytosol] + lysine [mitochondria] + H+ [inner mitochondria] => arginine [mitochondria] + H+ [mitochondria] + lysine [cytosol]. HMR_6299, encoded by SLC25A2.
- arginine [mitochondria] + lysine [cytosol] + H+ [inner mitochondria] => arginine [cytosol] + H+ [mitochondria] + lysine [mitochondria]. HMR_6300, encoded by SLC25A2.
- arginine [cytosol] + ornithine [mitochondria] + H+ [inner mitochondria] => arginine [mitochondria] + H+ [mitochondria] + ornithine [cytosol]. HMR_6308, encoded by SLC25A15 or SLC25A2.
- arginine [mitochondria] + ornithine [cytosol] + H+ [inner mitochondria] => arginine [cytosol] + H+ [mitochondria] + ornithine [mitochondria]. HMR_6307, encoded by SLC25A15 or SLC25A2.
- arginine [cytosol] + histidine [mitochondria] + H+ [inner mitochondria] => arginine [mitochondria] + H+ [mitochondria] + histidine [cytosol]. HMR_6310, encoded by SLC25A2.
- arginine [mitochondria] + H+ [cytosol] + histidine [cytosol] => arginine [cytosol] + H+ [mitochondria] + histidine [mitochondria]. HMR_6309, encoded by SLC25A2.
- arginine [cytosol] + citrulline [mitochondria] + H+ [inner mitochondria] => arginine [mitochondria] + citrulline [cytosol] + H+ [mitochondria]. HMR_6312, encoded by SLC25A2.
- arginine [mitochondria] + citrulline [cytosol] + H+ [cytosol] => arginine [cytosol] + citrulline [mitochondria] + H+ [mitochondria]. HMR_6311, encoded by SLC25A2.
- arginine [cytosol] + H+ [inner mitochondria] => arginine [mitochondria] + H+ [mitochondria]. HMR_6323, encoded by SLC25A15 or SLC25A2.
- arginine [mitochondria] + H+ [cytosol] => arginine [cytosol] + H+ [mitochondria]. HMR_6324, encoded by SLC25A15 or SLC25A2.
- arginine [cytosol] + H+ [mitochondria] => arginine [mitochondria] + H+ [cytosol]. Arginine Mitochondrial Transport via Ornithine Carrier (EC 4.3.2.1), encoded by SLC25A15 or SLC25A2.
- arginine [mitochondria] + H+ [cytosol] => arginine [cytosol] + H+ [mitochondria]. Arginine Mitochondrial Transport via Ornithine Carrier (reversible) (EC 4.3.2.1), encoded by SLC25A15 or SLC25A2.
- arginine [cytosol] + glutamine [extracellular] + H+ [extracellular] => arginine [extracellular] + glutamine [cytosol] + H+ [cytosol]. Transport of Glutamine by Y+Lat1 Or Y+Lat2 with Symporter of H, encoded by SLC7A6 or SLC7A7 or SLC3A2.
- arginine [extracellular] + lysine [cytosol] => arginine [cytosol] + lysine [extracellular]. (reversible), encoded by SLC7A6 or SLC7A5 or SLC3A2.
- arginine [cytosol] + histidine [extracellular] + Na+ [extracellular] => arginine [extracellular] + histidine [cytosol] + Na+ [cytosol]. Transport of L-Histidine by Y+Lat1 Or Y+Lat2 Transporters, encoded by SLC7A6 or SLC7A7 or SLC3A2.
- arginine [extracellular] + ornithine [cytosol] => arginine [cytosol] + ornithine [extracellular]. (reversible), encoded by SLC7A6 or SLC7A5.
- arginine [cytosol] + H+ [extracellular] + histidine [extracellular] => arginine [extracellular] + H+ [cytosol] + histidine [cytosol]. Transport of Histidine by Y+Lat1 Or Y+Lat2 with Symporter of H, encoded by SLC7A6 or SLC7A7 or SLC3A2.
- arginine [extracellular] + histidine [cytosol] => arginine [cytosol] + histidine [extracellular]. (reversible), encoded by SLC7A6 or SLC7A5.
- arginine [cytosol] + H+ [extracellular] + leucine [extracellular] => arginine [extracellular] + H+ [cytosol] + leucine [cytosol]. Transport of Leucine by Y+Lat1 Or Y+Lat2 with Symporter of H, encoded by SLC7A6 or SLC7A7 or SLC3A2.
- arginine [extracellular] + citrulline [cytosol] => arginine [cytosol] + citrulline [extracellular]. (reversible), encoded by SLC7A6 or SLC7A5.
- arginine [cytosol] + H+ [extracellular] + methionine [extracellular] => arginine [extracellular] + H+ [cytosol] + methionine [cytosol]. Transport of Methionine by Y+Lat1 Or Y+Lat2 with Symporter of H, encoded by SLC7A6 or SLC7A7 or SLC3A2.
- methionine [cytosol] => methionine [extracellular]. HMR_5073, encoded by SLC7A2 or SLC7A8 or SLC7A5 or SLC36A1 or SLC7A1 or SLC43A1 or SLC7A7 or SLC7A3 or SLC43A2 or SLC3A2.
- methionine [extracellular] + Na+ [extracellular] => methionine [cytosol] + Na+ [cytosol]. HMR_5324, encoded by SLC6A15 or SLC38A1 or SLC38A2 or SLC38A4 or SLC6A19 or SLC22A5 or SLC6A14.
- methionine [cytosol] + serine [extracellular] => methionine [extracellular] + serine [cytosol]. HMR_5500, encoded by SLC7A5.
- glutamine [cytosol] + methionine [extracellular] => glutamine [extracellular] + methionine [cytosol]. HMR_5488, encoded by SLC7A5.
- glutamine [extracellular] + glycine [cytosol] + Na+ [extracellular] => glutamine [cytosol] + glycine [extracellular] + Na+ [cytosol]. HMR_5617, encoded by SLC7A6 or SLC7A5.
- glutamine [cytosol] + tryptophan [extracellular] => glutamine [extracellular] + tryptophan [cytosol]. HMR_5489, encoded by SLC7A5.
- glutamine [extracellular] + Na+ [extracellular] + serine [cytosol] => glutamine [cytosol] + Na+ [cytosol] + serine [extracellular]. HMR_5619, encoded by SLC7A6 or SLC1A5.
- glutamine [cytosol] + phenylalanine [extracellular] => glutamine [extracellular] + phenylalanine [cytosol]. HMR_5490, encoded by SLC7A5.
- glutamine [extracellular] + methionine [cytosol] + Na+ [extracellular] => glutamine [cytosol] + methionine [extracellular] + Na+ [cytosol]. HMR_5620, encoded by SLC7A6 or SLC7A5.
- glutamine [cytosol] + tyrosine [extracellular] => glutamine [extracellular] + tyrosine [cytosol]. HMR_5491, encoded by SLC7A5.
- glutamine [extracellular] + Na+ [extracellular] + tryptophan [cytosol] => glutamine [cytosol] + Na+ [cytosol] + tryptophan [extracellular]. HMR_5621, encoded by SLC7A6 or SLC7A5.
- glutamine [cytosol] + leucine [extracellular] => glutamine [extracellular] + leucine [cytosol]. HMR_5493, encoded by SLC7A5.
- glutamine [extracellular] + Na+ [extracellular] + phenylalanine [cytosol] => glutamine [cytosol] + Na+ [cytosol] + phenylalanine [extracellular]. HMR_5622, encoded by SLC7A6 or SLC7A5.
- glutamine [cytosol] + proline [extracellular] => glutamine [extracellular] + proline [cytosol]. HMR_5494, encoded by SLC7A5.
- glutamine [extracellular] + Na+ [extracellular] + tyrosine [cytosol] => glutamine [cytosol] + Na+ [cytosol] + tyrosine [extracellular]. HMR_5623, encoded by SLC7A6 or SLC7A5.
- glutamine [cytosol] + valine [extracellular] => glutamine [extracellular] + valine [cytosol]. HMR_5496, encoded by SLC7A5.
- cysteine [cytosol] + glutamine [extracellular] + Na+ [extracellular] => cysteine [extracellular] + glutamine [cytosol] + Na+ [cytosol]. HMR_5624, encoded by SLC7A6 or SLC1A5.
- cysteine [extracellular] + glycine [cytosol] + Na+ [extracellular] => cysteine [cytosol] + glycine [extracellular] + Na+ [cytosol]. HMR_5707, encoded by SLC7A6.
- cysteine [cytosol] + methionine [extracellular] => cysteine [extracellular] + methionine [cytosol]. HMR_5515, encoded by SLC7A5.
- cysteine [extracellular] + glutamine [cytosol] + Na+ [extracellular] => cysteine [cytosol] + glutamine [extracellular] + Na+ [cytosol]. HMR_5709, encoded by SLC7A6 or SLC1A5 or SLC1A4.
- cysteine [cytosol] + tryptophan [extracellular] => cysteine [extracellular] + tryptophan [cytosol]. HMR_5525, encoded by SLC7A5.
- cysteine [extracellular] + Na+ [extracellular] + serine [cytosol] => cysteine [cytosol] + Na+ [cytosol] + serine [extracellular]. HMR_5710, encoded by SLC7A6 or SLC1A5 or SLC1A4.
- cysteine [cytosol] + phenylalanine [extracellular] => cysteine [extracellular] + phenylalanine [cytosol]. HMR_5534, encoded by SLC7A5 or ABCA1.
- cysteine [extracellular] + methionine [cytosol] + Na+ [extracellular] => cysteine [cytosol] + methionine [extracellular] + Na+ [cytosol]. HMR_5711, encoded by SLC7A6.
- cysteine [cytosol] + tyrosine [extracellular] => cysteine [extracellular] + tyrosine [cytosol]. HMR_5542, encoded by SLC7A5.
- cysteine [extracellular] + Na+ [extracellular] + tryptophan [cytosol] => cysteine [cytosol] + Na+ [cytosol] + tryptophan [extracellular]. HMR_5712, encoded by SLC7A6.
- cysteine [cytosol] + proline [extracellular] => cysteine [extracellular] + proline [cytosol]. HMR_5551, encoded by SLC7A5.
- cysteine [extracellular] + Na+ [extracellular] + phenylalanine [cytosol] => cysteine [cytosol] + Na+ [cytosol] + phenylalanine [extracellular]. HMR_5713, encoded by SLC7A6.
- cysteine [cytosol] + valine [extracellular] => cysteine [extracellular] + valine [cytosol]. HMR_5553, encoded by SLC7A5.
- cysteine [extracellular] + Na+ [extracellular] + tyrosine [cytosol] => cysteine [cytosol] + Na+ [cytosol] + tyrosine [extracellular]. HMR_5714, encoded by SLC7A6.
- cysteine [cytosol] + threonine [extracellular] => cysteine [extracellular] + threonine [cytosol]. HMR_5554, encoded by SLC7A5.
- cysteine [extracellular] + leucine [cytosol] + Na+ [extracellular] => cysteine [cytosol] + leucine [extracellular] + Na+ [cytosol]. HMR_5715, encoded by SLC7A6.
- cysteine [cytosol] + homoserine [extracellular] => cysteine [extracellular] + homoserine [cytosol]. HMR_5555, encoded by SLC7A5.
- cysteine [extracellular] + Na+ [extracellular] + proline [cytosol] => cysteine [cytosol] + Na+ [cytosol] + proline [extracellular]. HMR_5716, encoded by SLC7A6.
- cysteine [cytosol] + isoleucine [extracellular] => cysteine [extracellular] + isoleucine [cytosol]. HMR_5556, encoded by SLC7A5.
- asparagine [cytosol] + cysteine [extracellular] + Na+ [extracellular] => asparagine [extracellular] + cysteine [cytosol] + Na+ [cytosol]. HMR_5717, encoded by SLC7A6 or SLC1A5 or SLC1A4.
- asparagine [extracellular] + Na+ [extracellular] + ornithine [cytosol] => asparagine [cytosol] + Na+ [cytosol] + ornithine [extracellular]. HMR_5884, encoded by SLC7A6.
- asparagine [cytosol] + Na+ [extracellular] + phenylalanine [extracellular] => asparagine [extracellular] + Na+ [cytosol] + phenylalanine [cytosol]. HMR_5687, encoded by SLC7A6.